# Cardiolipin Biosynthesis CL(a-13:0/i-16:0/18:2(9Z,11Z)/i-22:0)[rac] (SMP0567465)

Organism: Bos taurus
Category: Metabolite Pathway / Metabolic
Propagated by homology from SMP0438996

## Reactions among these elements
1. Dihydroxyacetone phosphate + NADH => Glycerol 3-phosphate + NAD; catalyst: Glycerol-3-phosphate dehydrogenase [NAD(+)], cytoplasmic (GPD1)
2. Anteisotridecanoyl-CoA + Glycerol 3-phosphate => Coenzyme A + LysoPA(a-13:0/0:0); catalyst: Glycerol-3-phosphate acyltransferase
3. LysoPA(a-13:0/0:0) + Isohexadecanoyl-CoA => PA(a-13:0/i-16:0) + Coenzyme A; catalyst: 1-Acyl-sn-glycerol-3-phosphate acyltransferase epsilon
4. Cytidine triphosphate + PA(a-13:0/i-16:0) => Pyrophosphate + CDP-DG(a-13:0/i-16:0); catalyst: Phosphatidate cytidylyltransferase 2
5. CDP-DG(a-13:0/i-16:0) + Glycerol 3-phosphate => PGP(a-13:0/i-16:0) + Cytidine monophosphate; catalyst: CDP-diacylglycerol--glycerol-3-phosphate 3-phosphatidyltransferase, mitochondrial

## Proteins
Glycerol-3-phosphate dehydrogenase [NAD(+)], cytoplasmic (GPD1, Q5EA88); Glycerol-3-phosphate dehydrogenase [NAD(+)], cytoplasmic (GPD1, Q2HJE6); Phosphatidate cytidylyltransferase 2 (CDS2, A0JNC1); CDP-diacylglycerol--glycerol-3-phosphate 3-phosphatidyltransferase, mitochondrial (PGS1, Q2KJ28); Glycerol-3-phosphate acyltransferase; 1-Acyl-sn-glycerol-3-phosphate acyltransferase epsilon; Phosphatidylglycerophosphatase and protein-tyrosine phosphatase 1; Cardiolipin synthase

## Genes in the diagram
GPAM, AGPAT4, PTPMT1, CRLS1

## Metabolites
Anteisotridecanoyl-CoA; CDP-DG(18:2(9Z,11Z)/i-22:0); CDP-DG(a-13:0/i-16:0); Coenzyme A; Cytidine monophosphate; Cytidine triphosphate; Dihydroxyacetone phosphate; Glycerol 3-phosphate; Hydrogen Ion; Isohexadecanoyl-CoA; LysoPA(a-13:0/0:0); NAD; NADH; PA(a-13:0/i-16:0); PG(16:0/16:0); PGP(a-13:0/i-16:0); Phosphate; Pyrophosphate; Water

## Summary
Cardiolipin (CL) is an important component of the inner mitochondrial membrane where it constitutes about 20% of the total lipid composition. It is essential for the optimal function of numerous enzymes that are involved in mitochondrial energy metabolism (Wikipedia). Cardiolipin biosynthesis occurs mainly in the mitochondria, but there also exists an alternative synthesis route for CDP-diacylglycerol that takes place in the endoplasmic reticulum. This second route may supplement this pathway. All membrane-localized enzymes are coloured dark green in the image. First, dihydroxyacetone phosphate (or glycerone phosphate) from glycolysis is used by the cytosolic enzyme glycerol-3-phosphate dehydrogenase [NAD(+)] to synthesize sn-glycerol 3-phosphate. Second, the mitochondrial outer membrane enzyme glycerol-3-phosphate acyltransferase esterifies an acyl-group to the sn-1 position of sn-glycerol 3-phosphate to form 1-acyl-sn-glycerol 3-phosphate (lysophosphatidic acid or LPA). Third, the enzyme 1-acyl-sn-glycerol-3-phosphate acyltransferase converts LPA into phosphatidic acid (PA or 1,2-diacyl-sn-glycerol 3-phosphate) by esterifying an acyl-group to the sn-2 position of the glycerol backbone. PA is then transferred to the inner mitochondrial membrane to continue cardiolipin synthesis. Fourth, magnesium-dependent phosphatidate cytidylyltransferase catalyzes the conversion of PA into CDP-diacylglycerol. Fifth, CDP-diacylglycerol--glycerol-3-phosphate 3-phosphatidyltransferase synthesizes phosphatidylglycerophosphate (PGP). Sixth, phosphatidylglycerophosphatase and protein-tyrosine phosphatase dephosphorylates PGP to form phosphatidylglycerol (PG). Last, cardiolipin synthase catalyzes the synthesis of cardiolipin by transferring a phosphatidyl group from a second CDP-diacylglycerol to PG. It requires a divalent metal cation cofactor.

## References
PMID 16305752, PMID 16276094, PMID 19393038